Pathway: Biosynthesis of secondary metabolites - Dinoroseobacter shibae (part 2 of 3)
KEGG pathway dsh01110
Organism: Dinoroseobacter shibae (Prokaryotes > Bacteria > Alphaproteobacteria > Dinoroseobacter)
Genes are placed on KEGG's reference pathway by orthology. The organism may not use every step.

[Glyoxylate cycle (module M00012, partly present)]
(2) Citrate <=> cis-Aconitate. Citrate <=> cis-Aconitate + H2O (R01325, EC 4.2.1.3). Catalysed by aconitate hydratase: acnA (Dshi_1851); aconitate hydratase 2 / 2-methylisocitrate dehydratase: acnB (Dshi_2060).
(3) cis-Aconitate <=> Isocitrate. Isocitrate <=> cis-Aconitate + H2O (R01900, EC 4.2.1.3). Catalysed by aconitate hydratase: acnA; aconitate hydratase 2 / 2-methylisocitrate dehydratase: acnB.
(4) Isocitrate <=> Glyoxylate. Reaction R00479. No gene is listed for this step.
(5) Acetyl-CoA + Glyoxylate <=> (S)-Malate. (S)-Malate + CoA <=> Acetyl-CoA + H2O + Glyoxylate (R00472, EC 2.3.3.9). Catalysed by malate synthase: glcB (Dshi_1227).
(6) (S)-Malate <=> Oxaloacetate. (S)-Malate + NAD+ <=> Oxaloacetate + NADH + H+ (R00342, EC 1.1.1.37). Catalysed by malate dehydrogenase: mdh (Dshi_2876).

[Threonine biosynthesis, aspartate => homoserine => threonine (module M00018, partly present)]
(1) L-Aspartate <=> 4-Phospho-L-aspartate. Reaction R00480 (lysC), as in step 1 of module M00527.
(2) 4-Phospho-L-aspartate <=> L-Aspartate 4-semialdehyde. Reaction R02291 (asd), as in step 2 of module M00527.
(3) L-Aspartate 4-semialdehyde <=> L-Homoserine. L-Homoserine + NAD+ <=> L-Aspartate 4-semialdehyde + NADH + H+ (R01773, EC 1.1.1.3). Catalysed by homoserine dehydrogenase: Dshi_2273. Alternatively: L-Homoserine + NADP+ <=> L-Aspartate 4-semialdehyde + NADPH + H+ (R01775, EC 1.1.1.3). Catalysed by homoserine dehydrogenase: Dshi_2273.
(4) L-Homoserine <=> O-Phospho-L-homoserine. Reaction R01771. No gene is listed for this step.
(5) O-Phospho-L-homoserine <=> L-Threonine. O-Phospho-L-homoserine + H2O <=> L-Threonine + Orthophosphate (R01466, EC 4.2.3.1). Catalysed by threonine synthase: thrC (Dshi_1146).

[Ornithine-ammonia cycle (module M00978, partly present)]
(1) Ammonia <=> L-Glutamine. ATP + L-Glutamate + Ammonia <=> ADP + Orthophosphate + L-Glutamine (R00253, EC 6.3.1.2). Catalysed by glutamine synthetase: glnA (Dshi_1839), glnT (Dshi_1867), Dshi_2226.
(2) L-Glutamine <=> Carbamoyl phosphate. 2 ATP + L-Glutamine + HCO3- + H2O <=> 2 ADP + Orthophosphate + L-Glutamate + Carbamoyl phosphate (R00575, EC 6.3.5.5). Catalysed by carbamoyl-phosphate synthase large subunit: carB (Dshi_2639); carbamoyl-phosphate synthase small subunit: carA (Dshi_2387).
(3) Carbamoyl phosphate <=> L-Citrulline. Carbamoyl phosphate + L-Ornithine <=> Orthophosphate + L-Citrulline (R01398, EC 2.1.3.3). Catalysed by ornithine carbamoyltransferase: arcB (Dshi_0433), argF (Dshi_0796).
(4) L-Citrulline <=> N-(L-Arginino)succinate. ATP + L-Citrulline + L-Aspartate <=> AMP + Diphosphate + N-(L-Arginino)succinate (R01954, EC 6.3.4.5). Catalysed by argininosuccinate synthase: argG (Dshi_3472).
(5) N-(L-Arginino)succinate <=> L-Arginine. N-(L-Arginino)succinate <=> Fumarate + L-Arginine (R01086, EC 4.3.2.1). Catalysed by argininosuccinate lyase: argH (Dshi_3062).
(6) L-Arginine <=> CO2 + Ammonia. Reaction R13308. No gene is listed for this step.

[Pantothenate biosynthesis, valine/L-aspartate => pantothenate (module M00119, partly present)]
(1) L-Valine <=> 3-Methyl-2-oxobutanoic acid. Reaction R01214 (Dshi_2837, ilvE, Dshi_4206), as in step 5 of module M00019.
(2) 3-Methyl-2-oxobutanoic acid <=> 2-Dehydropantoate. 5,10-Methylenetetrahydrofolate + 3-Methyl-2-oxobutanoic acid + H2O <=> Tetrahydrofolate + 2-Dehydropantoate (R01226, EC 2.1.2.11). Catalysed by 3-methyl-2-oxobutanoate hydroxymethyltransferase: panB (Dshi_2966).
(3) 2-Dehydropantoate <=> (R)-Pantoate. (R)-Pantoate + NADP+ <=> 2-Dehydropantoate + NADPH + H+ (R02472, EC 1.1.1.169). Catalysed by 2-dehydropantoate 2-reductase: panE (Dshi_1216).
(4) New starting compound: L-Aspartate <=> beta-Alanine. Reaction R00489. No gene is listed for this step.
(5) (R)-Pantoate + beta-Alanine <=> Pantothenate. ATP + (R)-Pantoate + beta-Alanine <=> AMP + Diphosphate + Pantothenate (R02473, EC 6.3.2.1). Catalysed by pantoate--beta-alanine ligase: panC (Dshi_2952).

[Further reactions]
- Acetyl-CoA <=> Acetoacetyl-CoA. 2 Acetyl-CoA <=> CoA + Acetoacetyl-CoA (R00238, EC 2.3.1.9). Catalysed by acetyl-CoA C-acetyltransferase: thlA (Dshi_0074), fadA (Dshi_0836), atoB (Dshi_3066), bktB (Dshi_3331).
- trans-Anhydromevalonate 5-phosphate <=> Isopentenyl phosphate. trans-Anhydromevalonate 5-phosphate <=> Isopentenyl phosphate + CO2 (R12895, EC 4.1.1.126). Catalysed by flavin prenyltransferase: Dshi_3714.
- (5S,6S)-6-Amino-5-hydroxycyclohexa-1,3-diene-1-carboxylate <=> (1R,6S)-6-Amino-5-oxocyclohex-2-ene-1-carboxylate (R09707, EC 5.3.3.17). Catalysed by trans-2,3-dihydro-3-hydroxyanthranilate isomerase: Dshi_2745.
- 2-Phosphoglycolate <=> Glycolate. 2-Phosphoglycolate + H2O <=> Glycolate + Orthophosphate (R01334, EC 3.1.3.18). Catalysed by phosphoglycolate phosphatase: gph (Dshi_0316), Dshi_1295, Dshi_2760, Dshi_2818.
- Glycolate + Oxygen <=> Glyoxylate + Hydrogen peroxide (R00475, EC 1.1.3.15). Catalysed by glycolate dehydrogenase FAD-linked subunit: Dshi_2896; glycolate dehydrogenase FAD-binding subunit: Dshi_2895; glycolate dehydrogenase iron-sulfur subunit: Dshi_2894.
- Glyoxylate + L-Glutamate <=> 2-Oxoglutarate + Glycine. Glycine + 2-Oxoglutarate <=> Glyoxylate + L-Glutamate (R00372, EC 2.6.1.44). Catalysed by alanine-glyoxylate transaminase / serine-glyoxylate transaminase / serine-pyruvate transaminase: sgaA2 (Dshi_0887), Dshi_2090, Dshi_2489, sgaA1 (Dshi_3325).
- Glycine <=> L-Serine. 5,10-Methylenetetrahydrofolate + Glycine + H2O <=> Tetrahydrofolate + L-Serine (R00945, EC 2.1.2.1). Catalysed by glycine hydroxymethyltransferase: glyA2 (Dshi_0821), glyA1 (Dshi_2113).
- L-Serine + Glyoxylate <=> Hydroxypyruvate + Glycine (R00588, EC 2.6.1.45). Catalysed by alanine-glyoxylate transaminase / serine-glyoxylate transaminase / serine-pyruvate transaminase: sgaA2, Dshi_2090, Dshi_2489, sgaA1.
- Hydroxypyruvate <=> D-Glycerate. D-Glycerate + NAD+ <=> Hydroxypyruvate + NADH + H+ (R01388, EC 1.1.1.26, 1.1.1.81). Catalysed by glyoxylate reductase: gyaR (Dshi_2970); glyoxylate/hydroxypyruvate reductase: Dshi_0590.
- Hydroxypyruvate <=> D-Glycerate. D-Glycerate + NADP+ <=> Hydroxypyruvate + NADPH + H+ (R01392, EC 1.1.1.79, 1.1.1.81). Catalysed by glyoxylate/hydroxypyruvate reductase: Dshi_0590.
- Glycine <=> Ammonia. Glycine + Tetrahydrofolate + NAD+ <=> 5,10-Methylenetetrahydrofolate + Ammonia + CO2 + NADH + H+ (R01221, EC 1.4.1.27). Catalysed by glycine cleavage system P protein (glycine dehydrogenase): gcvP (Dshi_2680); dihydrolipoyl dehydrogenase: lpdV (Dshi_1811), lpdA (Dshi_1966), lpd (Dshi_2886); glycine cleavage system T protein (aminomethyltransferase): gcvT2 (Dshi_2682); glycine cleavage system H protein: gcvH (Dshi_2681).
- Demethylmenaquinol <=> Menaquinol. Demethylmenaquinol + S-Adenosyl-L-methionine <=> Menaquinol + S-Adenosyl-L-homocysteine (R09736, EC 2.1.1.163). Catalysed by demethylmenaquinone methyltransferase / 2-methoxy-6-polyprenyl-1,4-benzoquinol methylase: ubiE.
- D-Fructose 6-phosphate <=> D-Mannose 6-phosphate. D-Mannose 6-phosphate <=> D-Fructose 6-phosphate (R00772, EC 5.3.1.8). Catalysed by mannose-1-phosphate guanylyltransferase / mannose-6-phosphate isomerase: algA (Dshi_1897), manA (Dshi_4146).
- D-Mannose 6-phosphate <=> D-Mannose 1-phosphate (R01818, EC 5.4.2.8). Catalysed by phosphomannomutase: algC (Dshi_1900).
- D-Mannose 1-phosphate <=> GDP-mannose. GTP + D-Mannose 1-phosphate <=> Diphosphate + GDP-mannose (R00885, EC 2.7.7.13). Catalysed by mannose-1-phosphate guanylyltransferase / mannose-6-phosphate isomerase: algA, manA.
- Glycine <=> 5-Aminolevulinate. Succinyl-CoA + Glycine <=> 5-Aminolevulinate + CoA + CO2 (R00830, EC 2.3.1.37). Catalysed by 5-aminolevulinate synthase: hemA2 (Dshi_1182), hemA3 (Dshi_3190), hemA1 (Dshi_3546).
- Anthraniloyl-CoA <=> 2-Methylquinolin-4-ol. Anthraniloyl-CoA + 2 Malonyl-CoA <=> 2-Methylquinolin-4-ol + 3 CO2 + 3 CoA (R12049, EC 2.3.1.-). Catalysed by acyl carrier protein: Dshi_1617, Dshi_1961, acpP (Dshi_2181).
- Indoleglycerol phosphate <=> Indole. Indoleglycerol phosphate <=> Indole + D-Glyceraldehyde 3-phosphate (R02340, EC 4.2.1.20). Catalysed by tryptophan synthase alpha chain: trpA; tryptophan synthase beta chain: trpB.
- L-Methionine <=> S-Adenosyl-L-methionine. Orthophosphate + Diphosphate + S-Adenosyl-L-methionine <=> ATP + L-Methionine + H2O (R00177, EC 2.5.1.6). Catalysed by S-adenosylmethionine synthetase: metK (Dshi_1012).
- gamma-Carotene <=> 1'-Hydroxy-gamma-carotene. gamma-Carotene + H2O <=> 1'-Hydroxy-gamma-carotene (R07516, EC 4.2.1.131). Catalysed by carotenoid 1,2-hydratase: crtC.
- 1'-Hydroxy-1',2'-dihydro-beta,psi-caroten-4'-one <=> Thiothece-474. 1'-Hydroxy-1',2'-dihydro-beta,psi-caroten-4'-one + S-Adenosyl-L-methionine <=> Thiothece-474 + S-Adenosyl-L-homocysteine (R12753, EC 2.1.1.210). Catalysed by demethylspheroidene O-methyltransferase: crtF.
- Siroheme <=> 12,18-Didecarboxysiroheme. Siroheme <=> 12,18-Didecarboxysiroheme + 2 CO2 (R12000, EC 4.1.1.111). Catalysed by siroheme decarboxylase: nirH (Dshi_3174), nirG (Dshi_3175), nirD (Dshi_3176).
- L-Ornithine <=> D-Ornithine (R00672, EC 5.1.1.12). Catalysed by ornithine racemase: Dshi_2298.
- L-Arogenate <=> L-Phenylalanine. L-Arogenate <=> L-Phenylalanine + H2O + CO2 (R00691, EC 4.2.1.51). Catalysed by prephenate dehydratase: pheA2.
- L-Glutamate + L-Cysteine => gamma-L-Glutamyl-L-cysteine. ATP + L-Glutamate + L-Cysteine <=> ADP + Orthophosphate + gamma-L-Glutamyl-L-cysteine (R00894, EC 6.3.2.2). Catalysed by glutamate---cysteine ligase: gsh (Dshi_3097).
- trans,trans-Farnesyl diphosphate <=> di-trans,poly-cis-Undecaprenyl diphosphate. trans,trans-Farnesyl diphosphate + 8 Isopentenyl diphosphate <=> di-trans,poly-cis-Undecaprenyl diphosphate + 8 Diphosphate (R06447, EC 2.5.1.31). Catalysed by undecaprenyl diphosphate synthase: uppS (Dshi_1495).
- trans,trans-Farnesyl diphosphate <=> all-trans-Octaprenyl diphosphate. trans,trans-Farnesyl diphosphate + 5 Isopentenyl diphosphate <=> all-trans-Octaprenyl diphosphate + 5 Diphosphate (R09248, EC 2.5.1.90). Catalysed by octaprenyl-diphosphate synthase: ispB (Dshi_3072).
- Acyl-carrier protein + Malonyl-CoA <=> Malonyl-[acyl-carrier protein]. Malonyl-CoA + Acyl-carrier protein <=> CoA + Malonyl-[acyl-carrier protein] (R01626, EC 2.3.1.39). Catalysed by [acyl-carrier-protein] S-malonyltransferase: fabD (Dshi_2183).
- Acetyl-CoA <=> Malonyl-CoA. ATP + Acetyl-CoA + HCO3- <=> ADP + Orthophosphate + Malonyl-CoA (R00742, EC 6.4.1.2). Catalysed by acetyl-CoA carboxylase, biotin carboxylase subunit: accC (Dshi_1395); acetyl-CoA carboxylase carboxyl transferase subunit alpha: accA (Dshi_3146); acetyl-CoA carboxylase carboxyl transferase subunit beta: accD (Dshi_0131); acetyl-CoA carboxylase biotin carboxyl carrier protein: accB (Dshi_1396).
- Acetaldehyde <=> Acetate. Acetaldehyde + NAD+ + H2O <=> Acetate + NADH + H+ (R00710, EC 1.2.1.3). Catalysed by aldehyde dehydrogenase (NAD+): Dshi_1430, ald (Dshi_3017), puuC (Dshi_3021).
- Acetate <=> Acetyl-CoA. ATP + Acetate + CoA <=> AMP + Diphosphate + Acetyl-CoA (R00235, EC 6.2.1.1). Catalysed by acetyl-CoA synthetase: acsA (Dshi_1399), acs (Dshi_3553).
- cis-beta-D-Glucosyl-2-hydroxycinnamate <=> cis-2-Hydroxycinnamate. cis-beta-D-Glucosyl-2-hydroxycinnamate + H2O <=> cis-2-Hydroxycinnamate + D-Glucose (R04998, EC 3.2.1.21). Catalysed by beta-glucosidase: bglA (Dshi_1654).
- Acetaldehyde <=> Acetate. Acetaldehyde + NADP+ + H2O <=> Acetate + NADPH + H+ (R00711, EC 1.2.1.-). Catalysed by aldehyde dehydrogenase: Dshi_1095.
- Malonyl-CoA <=> Dodecanoyl-[acyl-carrier protein]. Malonyl-CoA + Acetyl-CoA <=> Dodecanoyl-[acyl-carrier protein] (R11671). Catalysed by 3-oxoacyl-[acyl-carrier protein] reductase: Dshi_1049, Dshi_1339, Dshi_1429, Dshi_2182, Dshi_2891, Dshi_3903; enoyl-[acyl-carrier protein] reductase I: fabI1 (Dshi_1008), fabI2 (Dshi_1790); [acyl-carrier-protein] S-malonyltransferase: fabD.
- L-Aspartate <=> Oxaloacetate. L-Aspartate + 2-Oxoglutarate <=> Oxaloacetate + L-Glutamate (R00355, EC 2.6.1.1). Catalysed by aspartate aminotransferase: aspC.
- Oxaloacetate <=> Phosphoenolpyruvate. ATP + Oxaloacetate <=> ADP + Phosphoenolpyruvate + CO2 (R00341, EC 4.1.1.49). Catalysed by phosphoenolpyruvate carboxykinase (ATP): pckA (Dshi_0213).
- Phosphoenolpyruvate + Glycerone <=> Pyruvate + Glycerone phosphate (R01012, EC 2.7.1.121). Catalysed by phosphoenolpyruvate---glycerone phosphotransferase subunit DhaK: dahK (Dshi_0527).
- Pyruvate <=> Phosphoenolpyruvate. ATP + Pyruvate <=> ADP + Phosphoenolpyruvate (R00200, EC 2.7.1.40). Catalysed by pyruvate kinase: pykA (Dshi_0228).
- Pyruvate <=> Acetyl-CoA. Pyruvate + CoA + NAD+ <=> Acetyl-CoA + CO2 + NADH + H+ (R00209, EC 1.2.1.104). Catalysed by pyruvate dehydrogenase E1 component subunit alpha: pdhA1 (Dshi_2158); pyruvate dehydrogenase E1 component subunit beta: pdhB2 (Dshi_2159); pyruvate dehydrogenase E1 component: aceE (Dshi_1968); dihydrolipoyl dehydrogenase: lpdV, lpdA, lpd; pyruvate dehydrogenase E2 component (dihydrolipoyllysine-residue acetyltransferase): aceF (Dshi_1967), pdhC1 (Dshi_2160).
- 4-Coumarate <=> 4-Hydroxystyrene. 4-Coumarate <=> 4-Hydroxystyrene + CO2 (R02952, EC 4.1.1.102). Catalysed by flavin prenyltransferase: Dshi_3714.
- Sinapyl alcohol <=> Syringyl lignin (R03919, EC 1.11.1.21). Catalysed by catalase-peroxidase: katG (Dshi_3801).
- L-Tyrosine <=> 3-(4-Hydroxyphenyl)pyruvate. L-Tyrosine + 2-Oxoglutarate <=> 3-(4-Hydroxyphenyl)pyruvate + L-Glutamate (R00734, EC 2.6.1.1, 2.6.1.57, 2.6.1.9). Catalysed by aspartate aminotransferase: aspC; histidinol-phosphate aminotransferase: Dshi_2088, hisC; aromatic-amino-acid transaminase: Dshi_0145.
- Coniferyl alcohol <=> Guaiacyl lignin (R02596, EC 1.11.1.21). Catalysed by catalase-peroxidase: katG.
- 4-Coumaryl alcohol <=> p-Hydroxyphenyl lignin (R04007, EC 1.11.1.21). Catalysed by catalase-peroxidase: katG.
- Geranylgeranyl diphosphate <=> Phytyl diphosphate. Geranylgeranyl diphosphate + 3 H+ + 3 NADPH <=> Phytyl diphosphate + 3 NADP+ (R02063, EC 1.3.1.83). Catalysed by geranylgeranyl diphosphate/geranylgeranyl-bacteriochlorophyllide a reductase: bchP (Dshi_3528).
- all-trans-Neurosporene <=> Chloroxanthin. all-trans-Neurosporene + H2O <=> Chloroxanthin (R07532, EC 4.2.1.131). Catalysed by carotenoid 1,2-hydratase: crtC.
- Chloroxanthin <=> 3,4-Dihydrospheroidene. Chloroxanthin + S-Adenosyl-L-methionine <=> 3,4-Dihydrospheroidene + S-Adenosyl-L-homocysteine (R07533, EC 2.1.1.210). Catalysed by demethylspheroidene O-methyltransferase: crtF.
- Chloroxanthin <=> Demethylspheroidene (R07534, EC 1.3.99.27). Catalysed by 1-hydroxycarotenoid 3,4-desaturase: crtD.
- Demethylspheroidene <=> Spheroidene. Demethylspheroidene + S-Adenosyl-L-methionine <=> Spheroidene + S-Adenosyl-L-homocysteine (R07535, EC 2.1.1.210). Catalysed by demethylspheroidene O-methyltransferase: crtF.
- Spheroidene <=> Hydroxyspheroidene. Spheroidene + H2O <=> Hydroxyspheroidene (R07536, EC 4.2.1.131). Catalysed by carotenoid 1,2-hydratase: crtC.
- Hydroxyspheroidene <=> Hydroxyspheroidenone. Hydroxyspheroidene + 2 Oxygen + 4 Reduced ferredoxin + 4 H+ <=> Hydroxyspheroidenone + 3 H2O + 4 Oxidized ferredoxin (R07538, EC 1.14.15.9). Catalysed by spheroidene monooxygenase: crtA (Dshi_3501).
- Spheroidene <=> Spheroidenone. Spheroidene + 2 Oxygen + 4 Reduced ferredoxin + 4 H+ <=> Spheroidenone + 3 H2O + 4 Oxidized ferredoxin (R07537, EC 1.14.15.9). Catalysed by spheroidene monooxygenase: crtA.
- Spheroidenone <=> Hydroxyspheroidenone. Spheroidenone + H2O <=> Hydroxyspheroidenone (R07539, EC 4.2.1.131). Catalysed by carotenoid 1,2-hydratase: crtC.
- Dimethylallyl diphosphate <=> tRNA containing 6-isopentenyladenosine. Dimethylallyl diphosphate + tRNA adenine <=> Diphosphate + tRNA containing 6-isopentenyladenosine (R01122, EC 2.5.1.75). Catalysed by tRNA dimethylallyltransferase: miaA (Dshi_1492).
- Dimethylallyl diphosphate <=> 1-Hydroxy-2-methyl-2-butenyl 4-diphosphate. Dimethylallyl diphosphate + 2 Oxidized ferredoxin + H2O <=> 1-Hydroxy-2-methyl-2-butenyl 4-diphosphate + 2 Reduced ferredoxin + 2 H+ (R08210, EC 1.17.7.4). Catalysed by 4-hydroxy-3-methylbut-2-en-1-yl diphosphate reductase: lytB.
- Menaquinone <=> Menaquinol. Menaquinone + H+ + NADH <=> Menaquinol + NAD+ (R02964, EC 1.6.5.2). Catalysed by NAD(P)H dehydrogenase (quinone): Dshi_1378, Dshi_1379.
- Isochorismate <=> Salicylate. Isochorismate <=> Salicylate + Pyruvate (R06602, EC 4.2.99.21). Catalysed by isochorismate pyruvate lyase: Dshi_1284.
- Phylloquinol <=> Phylloquinone. Phylloquinone + NADH + H+ <=> Phylloquinol + NAD+ (R03816, EC 1.6.5.2). Catalysed by NAD(P)H dehydrogenase (quinone): Dshi_1378, Dshi_1379.
- Diacetyl <=> (S)-Acetoin. Diacetyl + NADH + H+ <=> (S)-Acetoin + NAD+ (R09078, EC 1.1.1.304). Catalysed by meso-butanediol dehydrogenase / (S,S)-butanediol dehydrogenase / diacetyl reductase: Dshi_4158; meso-butanediol dehydrogenase / (S,S)-butanediol dehydrogenase / diacetyl reductase: fabG2 (Dshi_0620).
- 2-Oxoglutarate <=> Succinyl-CoA. 2-Oxoglutarate + CoA + NAD+ <=> Succinyl-CoA + CO2 + NADH + H+ (R08549, EC 1.2.1.105). Catalysed by 2-oxoglutarate dehydrogenase E1 component: sucA (Dshi_2883); dihydrolipoyl dehydrogenase: lpdV, lpdA, lpd; 2-oxoglutarate dehydrogenase E2 component (dihydrolipoamide succinyltransferase): sucB (Dshi_2884).
- L-Glutamate <=> 2-Oxoglutarate. 2 L-Glutamate + NADP+ <=> L-Glutamine + 2-Oxoglutarate + NADPH + H+ (R00114, EC 1.4.1.13). Catalysed by glutamate synthase (NADPH) large chain: gltB (Dshi_0002); glutamate synthase (NADPH) small chain: gltD (Dshi_0001).
- L-Glutamate <=> L-Glutamyl 5-phosphate. ATP + L-Glutamate <=> ADP + L-Glutamyl 5-phosphate (R00239, EC 2.7.2.11). Catalysed by glutamate 5-kinase: proB (Dshi_1467).
- L-Glutamate <=> N-Acetyl-L-glutamate. Acetyl-CoA + L-Glutamate <=> CoA + N-Acetyl-L-glutamate (R00259, EC 2.3.1.1). Catalysed by glutamate N-acetyltransferase / amino-acid N-acetyltransferase: argJ (Dshi_3565).
- N-Acetyl-L-glutamate <=> N-Acetyl-L-glutamate 5-phosphate. ATP + N-Acetyl-L-glutamate <=> ADP + N-Acetyl-L-glutamate 5-phosphate (R02649, EC 2.7.2.8). Catalysed by acetylglutamate kinase: argB (Dshi_0324).
- Uroporphyrinogen I <=> Coproporphyrinogen I. Uroporphyrinogen I <=> Coproporphyrinogen I + 4 CO2 (R04972, EC 4.1.1.37). Catalysed by uroporphyrinogen decarboxylase: hemE.
- Protoporphyrin <=> Magnesium protoporphyrin. ATP + Protoporphyrin + Magnesium cation + H2O <=> ADP + Orthophosphate + Magnesium protoporphyrin + 2 H+ (R03877, EC 6.6.1.1). Catalysed by magnesium chelatase subunit H: bchH (Dshi_3536); magnesium chelatase subunit D: bchD (Dshi_3503); magnesium chelatase subunit I: bchI (Dshi_3502).
- Magnesium protoporphyrin <=> Magnesium protoporphyrin monomethyl ester. S-Adenosyl-L-methionine + Magnesium protoporphyrin <=> S-Adenosyl-L-homocysteine + Magnesium protoporphyrin monomethyl ester (R04237, EC 2.1.1.11). Catalysed by magnesium-protoporphyrin O-methyltransferase: bchM (Dshi_3538).
- Magnesium protoporphyrin monomethyl ester <=> 13(1)-Hydroxy-magnesium-protoporphyrin IX 13-monomethyl ester. Magnesium protoporphyrin monomethyl ester + NADPH + H+ + Oxygen <=> 13(1)-Hydroxy-magnesium-protoporphyrin IX 13-monomethyl ester + NADP+ + H2O (R06265, EC 1.14.13.81). Catalysed by magnesium-protoporphyrin IX monomethyl ester (oxidative) cyclase: acsF (Dshi_3544).
- 13(1)-Hydroxy-magnesium-protoporphyrin IX 13-monomethyl ester <=> 13(1)-Oxo-magnesium-protoporphyrin IX 13-monomethyl ester. 13(1)-Hydroxy-magnesium-protoporphyrin IX 13-monomethyl ester + NADPH + H+ + Oxygen <=> 13(1)-Oxo-magnesium-protoporphyrin IX 13-monomethyl ester + NADP+ + 2 H2O (R06266, EC 1.14.13.81). Catalysed by magnesium-protoporphyrin IX monomethyl ester (oxidative) cyclase: acsF.
- 13(1)-Oxo-magnesium-protoporphyrin IX 13-monomethyl ester <=> Divinylprotochlorophyllide. 13(1)-Oxo-magnesium-protoporphyrin IX 13-monomethyl ester + NADPH + H+ + Oxygen <=> Divinylprotochlorophyllide + NADP+ + 2 H2O (R06267, EC 1.14.13.81). Catalysed by magnesium-protoporphyrin IX monomethyl ester (oxidative) cyclase: acsF.
- 13(1)-Oxo-magnesium-protoporphyrin IX 13-monomethyl ester <=> Divinylprotochlorophyllide. 13(1)-Oxo-magnesium-protoporphyrin IX 13-monomethyl ester + S-Adenosyl-L-methionine <=> Divinylprotochlorophyllide + 5'-Deoxyadenosine + L-Methionine (R06270, EC 1.21.98.3). Catalysed by anaerobic magnesium-protoporphyrin IX monomethyl ester cyclase: Dshi_2637.
- 13(1)-Hydroxy-magnesium-protoporphyrin IX 13-monomethyl ester <=> 13(1)-Oxo-magnesium-protoporphyrin IX 13-monomethyl ester. 13(1)-Hydroxy-magnesium-protoporphyrin IX 13-monomethyl ester + S-Adenosyl-L-methionine <=> 13(1)-Oxo-magnesium-protoporphyrin IX 13-monomethyl ester + 5'-Deoxyadenosine + L-Methionine (R06269, EC 1.21.98.3). Catalysed by anaerobic magnesium-protoporphyrin IX monomethyl ester cyclase: Dshi_2637.
- Magnesium protoporphyrin monomethyl ester <=> 13(1)-Hydroxy-magnesium-protoporphyrin IX 13-monomethyl ester. Magnesium protoporphyrin monomethyl ester + S-Adenosyl-L-methionine + H2O <=> 13(1)-Hydroxy-magnesium-protoporphyrin IX 13-monomethyl ester + 5'-Deoxyadenosine + L-Methionine (R06268, EC 1.21.98.3). Catalysed by anaerobic magnesium-protoporphyrin IX monomethyl ester cyclase: Dshi_2637.
- Heme <=> Heme O. Heme + H2O + trans,trans-Farnesyl diphosphate <=> Heme O + Diphosphate (R07411, EC 2.5.1.141). Catalysed by heme o synthase: ctaB (Dshi_1141).
- Heme O <=> Heme A. Heme O + H2O + 2 Acceptor <=> Heme A + 2 Reduced acceptor (R07412, EC 1.17.99.9). Catalysed by heme a synthase: Dshi_1512.
- Heme <=> Biliverdin-IX-delta. Heme + 3 Reduced acceptor + 3 Oxygen <=> Biliverdin-IX-delta + CO + Fe2+ + 3 Acceptor + 3 H2O (R11816, EC 1.14.99.58). Catalysed by heme oxygenase (biliverdin-IX-beta and delta-forming): Dshi_2212.
- 3-Phospho-D-glycerate <=> 3-Phospho-D-glyceroyl phosphate. ATP + 3-Phospho-D-glycerate <=> ADP + 3-Phospho-D-glyceroyl phosphate (R01512, EC 2.7.2.3). Catalysed by phosphoglycerate kinase: pgk (Dshi_2155).
- 3-Phospho-D-glycerate <=> 3-Phosphonooxypyruvate. 3-Phospho-D-glycerate + NAD+ <=> 3-Phosphonooxypyruvate + NADH + H+ (R01513, EC 1.1.1.95). Catalysed by D-3-phosphoglycerate dehydrogenase / 2-oxoglutarate reductase: serA1 (Dshi_3318).
- L-Serine <=> Pyruvate. L-Serine <=> Pyruvate + Ammonia (R00220, EC 4.3.1.17, 4.3.1.19). Catalysed by L-serine dehydratase: Dshi_5008; threonine dehydratase: Dshi_0888, Dshi_2702, ilvA (Dshi_3473).
- L-Serine <=> O-Phospho-L-serine. O-Phospho-L-serine + H2O <=> L-Serine + Orthophosphate (R00582, EC 3.1.3.3). Catalysed by phosphoserine phosphatase: serB (Dshi_3316).
- O-Phospho-L-serine <=> 3-Phosphonooxypyruvate. O-Phospho-L-serine + 2-Oxoglutarate <=> 3-Phosphonooxypyruvate + L-Glutamate (R04173, EC 2.6.1.52). Catalysed by phosphoserine aminotransferase: serC (Dshi_3317).
- L-Cystathionine <=> L-Homocysteine. L-Cystathionine + H2O <=> L-Homocysteine + Ammonia + Pyruvate (R01286, EC 4.4.1.13). Catalysed by cysteine-S-conjugate beta-lyase: Dshi_0178.
- L-Homocysteine <=> L-Methionine. 5-Methyltetrahydrofolate + L-Homocysteine <=> Tetrahydrofolate + L-Methionine (R00946, EC 2.1.1.13). Catalysed by 5-methyltetrahydrofolate--homocysteine methyltransferase: Dshi_1073, Dshi_1074, Dshi_1677.
- 2-(2'-Methylthio)ethylmalic acid <=> 3-(2'-Methylthio)ethylmalic acid (R08620, EC 4.2.1.170). Catalysed by 3-isopropylmalate/(R)-2-methylmalate dehydratase large subunit: ipmi1, leuC.
- 2-Oxo-5-methylthiopentanoic acid <=> Homomethionine. 2-Oxo-5-methylthiopentanoic acid + L-Amino acid <=> Homomethionine + 2-Oxo acid (R08622, EC 2.6.1.-). Catalysed by branched-chain amino acid aminotransferase: Dshi_2837, ilvE, Dshi_4206.
- L-Homocysteine <=> L-Methionine. 5-Methyltetrahydropteroyltri-L-glutamate + L-Homocysteine <=> Tetrahydropteroyltri-L-glutamate + L-Methionine (R04405, EC 2.1.1.14). Catalysed by 5-methyltetrahydropteroyltriglutamate--homocysteine methyltransferase: Dshi_2235.
- D-Glycerate <=> 2-Phospho-D-glycerate. D-Glycerate + ATP <=> 2-Phospho-D-glycerate + ADP (R08572, EC 2.7.1.165). Catalysed by glycerate 2-kinase: ttuD (Dshi_3046).
- 2-Phospho-D-glycerate <=> Phosphoenolpyruvate. 2-Phospho-D-glycerate <=> Phosphoenolpyruvate + H2O (R00658, EC 4.2.1.11). Catalysed by enolase 1/2/3: eno (Dshi_2145).
- 2-Phospho-D-glycerate <=> 3-Phospho-D-glycerate (R01518, EC 5.4.2.12). Catalysed by 2,3-bisphosphoglycerate-independent phosphoglycerate mutase: ipgm (Dshi_0089).
- Ammonia <=> Carbamoyl phosphate. ATP + Ammonia + HCO3- <=> ADP + Carbamoyl phosphate + H2O (R00150, EC 2.7.2.2). Catalysed by carbamate kinase: arcC (Dshi_0434).
- Ammonia <=> L-Glutamine. L-Glutamine + H2O <=> L-Glutamate + Ammonia (R00256, EC 3.5.1.2, 6.3.5.5). Catalysed by carbamoyl-phosphate synthase large subunit: carB; carbamoyl-phosphate synthase small subunit: carA; phosphoribosylformylglycinamidine synthase subunit PurQ / glutaminase: purQ (Dshi_1079).
- L-Proline <=> (S)-1-Pyrroline-5-carboxylate. L-Proline + NAD+ <=> (S)-1-Pyrroline-5-carboxylate + NADH + H+ (R01248, EC 1.5.1.2). Catalysed by pyrroline-5-carboxylate reductase: proC (Dshi_2645).
- L-Proline <=> (S)-1-Pyrroline-5-carboxylate. L-Proline + NADP+ <=> (S)-1-Pyrroline-5-carboxylate + NADPH + H+ (R01251, EC 1.5.1.2). Catalysed by pyrroline-5-carboxylate reductase: proC.
- L-Proline <=> (S)-1-Pyrroline-5-carboxylate. L-Proline + Quinone <=> (S)-1-Pyrroline-5-carboxylate + Hydroquinone (R01253, EC 1.5.5.2). Catalysed by RHH-type transcriptional regulator, proline utilization regulon repressor / proline dehydrogenase / delta 1-pyrroline-5-carboxylate dehydrogenase: putA (Dshi_2311).
- ATP + Glycerol <=> ADP + sn-Glycerol 3-phosphate (R00847, EC 2.7.1.30). Catalysed by glycerol kinase: glpK (Dshi_3420).
- Links D-Glyceraldehyde and D-Glycerate. D-Glyceraldehyde + NAD+ + H2O <=> D-Glycerate + NADH + H+ (R01752, EC 1.2.1.3). Catalysed by aldehyde dehydrogenase (NAD+): Dshi_1430, ald, puuC.
- Links Triacylglycerol and 1,2-Diacyl-sn-glycerol. Triacylglycerol + H2O <=> 1,2-Diacyl-sn-glycerol + Fatty acid (R02250, EC 3.1.1.3). Catalysed by triacylglycerol lipase: Dshi_2914.
- CDP-diacylglycerol <=> Phosphatidylserine. CDP-diacylglycerol + L-Serine <=> CMP + Phosphatidylserine (R01800, EC 2.7.8.8). Catalysed by CDP-diacylglycerol---serine O-phosphatidyltransferase: Dshi_2713.
- Phosphatidylserine <=> Phosphatidylethanolamine. Phosphatidylserine <=> Phosphatidylethanolamine + CO2 (R02055, EC 4.1.1.65). Catalysed by phosphatidylserine decarboxylase: psd (Dshi_2714).
- Phosphatidate <=> CDP-diacylglycerol. CTP + Phosphatidate <=> Diphosphate + CDP-diacylglycerol (R01799, EC 2.7.7.41). Catalysed by phosphatidate cytidylyltransferase: cdsA2 (Dshi_0185), cdsA1 (Dshi_1496).
- Phosphatidate <=> 1-Acyl-sn-glycerol 3-phosphate. Phosphatidate + CoA <=> 1-Acyl-sn-glycerol 3-phosphate + Acyl-CoA (R02241, EC 2.3.1.51). Catalysed by 1-acyl-sn-glycerol-3-phosphate acyltransferase: Dshi_3054.
- Phosphatidylethanolamine <=> Phosphatidyl-N-methylethanolamine. S-Adenosyl-L-methionine + Phosphatidylethanolamine <=> S-Adenosyl-L-homocysteine + Phosphatidyl-N-methylethanolamine (R02056, EC 2.1.1.17). Catalysed by phosphatidylethanolamine/phosphatidyl-N-methylethanolamine N-methyltransferase: Dshi_2712.
- Phosphatidyl-N-methylethanolamine <=> Phosphatidyl-N-dimethylethanolamine. S-Adenosyl-L-methionine + Phosphatidyl-N-methylethanolamine <=> S-Adenosyl-L-homocysteine + Phosphatidyl-N-dimethylethanolamine (R03424, EC 2.1.1.71). Catalysed by phosphatidylethanolamine/phosphatidyl-N-methylethanolamine N-methyltransferase: Dshi_2712.
- Phosphatidyl-N-dimethylethanolamine <=> Phosphatidylcholine. S-Adenosyl-L-methionine + Phosphatidyl-N-dimethylethanolamine <=> S-Adenosyl-L-homocysteine + Phosphatidylcholine (R01320, EC 2.1.1.71). Catalysed by phosphatidylethanolamine/phosphatidyl-N-methylethanolamine N-methyltransferase: Dshi_2712.
- ADP <=> ATP. ATP + NDP <=> ADP + Nucleoside triphosphate (R00331, EC 2.7.4.6). Catalysed by nucleoside-diphosphate kinase: ndk (Dshi_1350).
- L-Glutamate 5-semialdehyde <=> L-Glutamyl 5-phosphate. L-Glutamate 5-semialdehyde + Orthophosphate + NADP+ <=> L-Glutamyl 5-phosphate + NADPH + H+ (R03313, EC 1.2.1.41). Catalysed by glutamate-5-semialdehyde dehydrogenase: proA (Dshi_1469).
- N-Acetyl-L-glutamate 5-semialdehyde <=> N-Acetyl-L-glutamate 5-phosphate. N-Acetyl-L-glutamate 5-semialdehyde + Orthophosphate + NADP+ <=> N-Acetyl-L-glutamate 5-phosphate + NADPH + H+ (R03443, EC 1.2.1.38). Catalysed by N-acetyl-gamma-glutamyl-phosphate reductase: argC (Dshi_1759).
- L-Ornithine <=> Putrescine. L-Ornithine <=> Putrescine + CO2 (R00670, EC 4.1.1.17). Catalysed by ornithine decarboxylase: Dshi_1375.
